One subsystem of 1311573.5 (emmamglass/Bacterial_Pathogens_GENRE_Database), a genome-scale metabolic model of Helicobacter pylori UM032: 4 reactions and 5 genes.
The model file names no subsystems; reactions are grouped by the subsystem or pathway that their identifiers have in BiGG, VMH, KEGG or MetaCyc, so a group may be only a fragment of its pathway.
The model names genes by KEGG entries, such as dau:Daud_2046. These are probably homologs, not this organism's own genes.

1. 5'-deoxy-5-fluorocytidine aminohydrolase, EC 3.5.4.5
   5'-Deoxy-5-fluorocytidine + H2O + H+ <=> Doxifluridine + NH3  (cytosol)
   Genes: dau:Daud_2046

2. alpha-fluoro-beta-ureidopropionic acid amidohydrolase, EC 3.5.1.6
   2-Fluoro-3-ureidopropionic acid + H2O + 2 H+ => alpha-Fluoro-beta-alanine + CO2 + NH3  (cytosol)
   Genes: hhe:HH_1352

3. 6-thioinosine 5'-monophosphate:NAD+ oxidoreductase, EC 1.1.1.205
   6-Thioinosine 5'-monophosphate + H2O + NAD <=> 6-Thioxanthine 5'-monophosphate + NADH + H+  (cytosol)
   Genes: hep:HPPN120_04100

4. 6-Thioxanthine 5'-Monophosphate:L-Glutamine Amido-Ligase (Amp-Forming), EC 6.3.5.2
   6-Thioxanthine 5'-monophosphate + H2O + ATP + L-Glutamine <=> 6-Thioguanosine monophosphate + PPi + AMP + L-Glutamate + 3 H+  (cytosol)
   Genes: hpyr:K747_05870 or hhp:HPSH112_05170

Genes: dau:Daud_2046, hpyr:K747_05870, hhp:HPSH112_05170, hhe:HH_1352, hep:HPPN120_04100

Subsystem: Drug metabolism - other enzymes